L_rhamnosus_GG (RLChang-Lab/iGR413-LGG): Carbapenem biosynthesis
Organism: an organism or community that the file does not name
3 reactions and 2 genes.

1. Glutamate 5-kinase (m), EC 2.7.2.11
   L-Glutamate + ATP → L-Glutamate 5-phosphate + ADP  (cytoplasm)
   Genes: LGG_02366

2. Glutamate-5-semialdehyde dehydrogenase, EC 1.2.1.41
   NADPH + L-Glutamate 5-phosphate + H+ → L-Glutamate 5-semialdehyde + NADP+ + Phosphate  (cytoplasm)
   Genes: LGG_02365

3. L-glutamate 5-semialdehyde dehydratase (spontaneous)
   L-Glutamate 5-semialdehyde ⇌ (S)-1-Pyrroline-5-carboxylate + H2O  (cytoplasm)

Genes: LGG_02366, LGG_02365